A KEGG organism pathway
Organism: Mycoplasmopsis gallinacea (Prokaryotes > Bacteria > Mycoplasmatota > Mycoplasmopsis)
Genes are placed on KEGG's reference pathway by orthology. The organism may not use every step.
Only part of this genome's gene assignments is listed here.

Reactions
L-Glutamate => L-Glutamyl-tRNA(Glu). tRNA(Glu) + L-Glutamate + ATP <=> L-Glutamyl-tRNA(Glu) + Diphosphate + AMP (R05578, EC 6.1.1.24). Catalysed by nondiscriminating glutamyl-tRNA synthetase: VO56_02565.
Adenylyl-[sulfur-carrier protein] => Thiocarboxy-[sulfur-carrier protein]. [Enzyme]-S-sulfanylcysteine + Adenylyl-[sulfur-carrier protein] + Reduced acceptor <=> AMP + Thiocarboxy-[sulfur-carrier protein] + [Enzyme]-cysteine + Acceptor (R07461, EC 2.8.1.4). Catalysed by tRNA uracil 4-sulfurtransferase: VO56_00025.
Nicotinate D-ribonucleotide => Deamino-NAD+. ATP + Nicotinate D-ribonucleotide <=> Diphosphate + Deamino-NAD+ (R03005, EC 2.7.7.18). Catalysed by nicotinate-nucleotide adenylyltransferase: nadD (VO56_00640).
D-4'-Phosphopantothenate => (R)-4'-Phosphopantothenoyl-L-cysteine. CTP + D-4'-Phosphopantothenate + L-Cysteine <=> CMP + Diphosphate + (R)-4'-Phosphopantothenoyl-L-cysteine (R04231, EC 6.3.2.5). Catalysed by phosphopantothenoylcysteine decarboxylase / phosphopantothenate---cysteine ligase: VO56_02795.
(R)-4'-Phosphopantothenoyl-L-cysteine => Pantetheine 4'-phosphate. (R)-4'-Phosphopantothenoyl-L-cysteine <=> Pantetheine 4'-phosphate + CO2 (R03269, EC 4.1.1.36). Catalysed by phosphopantothenoylcysteine decarboxylase / phosphopantothenate---cysteine ligase: VO56_02795.
Pantetheine 4'-phosphate => Dephospho-CoA. ATP + Pantetheine 4'-phosphate <=> Diphosphate + Dephospho-CoA (R03035, EC 2.7.7.3). Catalysed by pantetheine-phosphate adenylyltransferase: coaD (VO56_02005).
3-Aminopropanal => beta-Alanine. 3-Aminopropanal + NAD+ + H2O <=> beta-Alanine + NADH + H+ (R00904, EC 1.2.1.3). Catalysed by aldehyde dehydrogenase (NAD+): VO56_00895.
Tetrahydrofolate => 5,10-Methylenetetrahydrofolate. 5,10-Methylenetetrahydrofolate + Glycine + H2O <=> Tetrahydrofolate + L-Serine (R00945, EC 2.1.2.1). Catalysed by glycine hydroxymethyltransferase: glyA (VO56_00990).
GTP => 7,8-Dihydroneopterin 3'-triphosphate. GTP + H2O <=> 7,8-Dihydroneopterin 3'-triphosphate + Formate (R00424, EC 3.5.4.16). Catalysed by GTP cyclohydrolase I: VO56_00290.
Octanoic acid => [Lipoyl-carrier protein E2]-N6-octanoyl-L-lysine. ATP + Octanoic acid + Lipoyl-carrier protein E2 <=> [Lipoyl-carrier protein E2]-N6-octanoyl-L-lysine + AMP + Diphosphate (R12429, EC 6.3.1.20). Catalysed by lipoate---protein ligase: VO56_03000.

This pathway is Biosynthesis of cofactors - Mycoplasmopsis gallinacea.
KEGG pathway mgb01240
Class: Pathway map
